One subsystem of 2_gapfilling_blastp (AuReMe/MeneVal), a genome-scale metabolic model of an organism or community that the file does not name: 3 reactions and 6 genes.

1. Acetate CoA-transferase
   butanoyl-CoA + acetate ⇌ butanoate + acetyl-CoA  (cytosol)
   Genes: (c2765) or (c2764) or (c2089) or (c5024)

2. 4-aminobutyrate aminotransferase
   4-aminobutanoate + 2-oxoglutarate ⇌ succinate semialdehyde + L-glutamate  (cytosol)
   Genes: c3210

3. Putative glutamate dehydrogenase
   L-glutamate + NAD+ + H2O ⇌ 2-oxoglutarate + ammonium + NADH + H+  (cytosol)
   Genes: c0018

Genes: c3210, c0018, c2765, c2764, c2089, c5024

Subsystem: 4-aminobutanoate degradation V